Pool reactions in Homo sapiens
Subsystem of blankName (saracardoso/Metabolic_Models), a genome-scale metabolic model of Homo sapiens. It holds 25 reactions and 19 genes.

reaction | equation | compartment | EC | gene rule | PMID
MAR00010 | 1-acylglycerol-VLDL pool + H2O => glycerol + fatty acid-VLDL pool | cytosol | 3.1.1.23 | MGLL or ABHD12 or ABHD6 | -
MAR00011 | 0.5 fatty acid-chylomicron pool + 0.5 fatty acid-VLDL pool => fatty acid-uptake pool | extracellular | - | - | - Closed in the default model.
MAR00012 | fatty acid-uptake pool => 0.0001 (10Z)-heptadecenoic acid + 0.0001 (11Z,14Z)-eicosadienoic acid + 0.0001 (11Z,14Z,17Z)-eicosatrienoic acid + 0.0001 (13Z)-eicosenoic acid + 0.0001 (13Z)-octadecenoic acid + 0.0001 (13Z,16Z)-docosadienoic acid + 0.0001 (4Z,7Z,10Z,13Z,16Z)-DPA + 0.0001 (6Z,9Z)-octadecadienoic acid + 0.0001 (6Z,9Z,12Z,15Z,18Z)-TPA + 0.0001 (6Z,9Z,12Z,15Z,18Z,21Z)-THA + 0.0001 (7Z)-octadecenoic acid + 0.0001 (7Z)-tetradecenoic acid + 0.0001 (9E)-tetradecenoic acid + 0.0001 (9Z,12Z,15Z,18Z)-TTA + 0.0001 (9Z,12Z,15Z,18Z,21Z)-TPA + 0.0001 10,13,16,19-docosatetraenoic acid + 0.0001 10,13,16-docosatriynoic acid + 0.0001 12,15,18,21-tetracosatetraenoic acid + 0.0001 13,16,19-docosatrienoic acid + 0.0001 7-palmitoleic acid + 0.0001 8,11-eicosadienoic acid + 0.0001 9-eicosenoic acid + 0.0001 9-heptadecylenic acid + 0.0001 adrenic acid + 0.0082 arachidonate + 0.0001 behenic acid + 0.0001 cerotic acid + 0.0001 cis-cetoleic acid + 0.0001 cis-erucic acid + 0.0001 cis-gondoic acid + 0.0001 cis-vaccenic acid + 0.0041 DHA + 0.002 dihomo-gamma-linolenate + 0.0001 DPA + 0.0001 eicosanoate + 0.0001 elaidate + 0.001 EPA + 0.0001 gamma-linolenate + 0.0001 henicosanoic acid + 0.0001 lauric acid + 0.0001 lignocerate + 0.1535 linoleate + 0.0092 linolenate + 0.0001 margaric acid + 0.0001 mead acid + 0.0338 myristic acid + 0.0001 nervonic acid + 0.0001 nonadecylic acid + 0.3837 oleate + 0.0001 omega-3-arachidonic acid + 0.3015 palmitate + 0.0522 palmitolate + 0.0001 pentadecylic acid + 0.0001 physeteric acid + 0.046 stearate + 0.0001 stearidonic acid + 0.0001 tricosanoic acid + 0.0001 tridecylic acid + 0.0001 ximenic acid | extracellular | - | - | - Closed in the default model.
MAR00013 | HDL => 20 cholesterol + 160 cholesterol-ester pool + HDL remnant | extracellular | 3.1.1.34 | LPL | - Closed in the default model.
MAR00014 | LDL => 680 cholesterol + 1515 cholesterol-ester pool + LDL remnant | extracellular | 3.1.1.34 | LPL | - Closed in the default model.
MAR00477 | 2 bile-PC pool + PC-LD pool + PE-LD pool => phospholipids extracellular pool | extracellular | - | - | - Closed in the default model.
MAR01185 | 4(R)-hydroxy-dodec-(6Z)-enoate + CoA => (2E)-dodecenoyl-CoA + H+ + O2 | mitochondria | - | - | -
MAR01227 | 4(S)-hydroxy-dodec-(6Z)-enoate + CoA => (2E)-dodecenoyl-CoA + H+ + O2 | mitochondria | - | - | -
MAR05233 | HDL remnant => 2 apoA1 + 30 H+ + 90 PC-LD pool + 25 PE-LD pool + 30 PS-LD pool + 75 SM pool | lysosome | - | - | - Closed in the default model.
MAR05234 | 2 apoA1 + 20 cholesterol + 160 cholesterol-ester pool + 30 H+ + 90 PC-LD pool + 25 PE-LD pool + 30 PS-LD pool + 75 SM pool => HDL | endoplasmic reticulum | - | - | - Closed in the default model.
MAR05238 | LDL remnant => 25 2-lysolecithin pool + apoB100 + 110 CDP-diacylglycerol-LD-PI pool + 220 H+ + 425 PC-LD pool + 30 PE-LD pool + 160 SM pool | lysosome | - | - | -
MAR05239 | 25 2-lysolecithin pool + apoB100 + 110 CDP-diacylglycerol-LD-PI pool + 680 cholesterol + 1515 cholesterol-ester pool + 220 H+ + 425 PC-LD pool + 30 PE-LD pool + 160 SM pool => LDL | endoplasmic reticulum | - | - | - Closed in the default model.
MAR05243 | VLDL remnant => 165 2-lysolecithin pool + apoB100 + 7 apoE + 500 cholesterol + 1645 cholesterol-ester pool + H+ + 2165 PC-LD pool + 185 PE-LD pool + PI pool + 755 SM pool | lysosome | - | - | -
MAR10037: cholesterol-ester pool formation and breakdown | cholesterol-ester pool <=> 0.0004 cholesterol-ester-10,13,16,19-docosa + 0.0004 cholesterol-ester-10,13,16-docosa + 0.0004 cholesterol-ester-10-hepta + 0.0004 cholesterol-ester-11,14,17-eico + 0.0004 cholesterol-ester-11,14-eicosa + 0.0004 cholesterol-ester-11-docose + 0.0004 cholesterol-ester-11-eico + 0.0004 cholesterol-ester-12,15,18,21-tetracosa + 0.0004 cholesterol-ester-13,16,19-doco + 0.0004 cholesterol-ester-13,16-docosa + 0.0004 cholesterol-ester-13-docose + 0.0004 cholesterol-ester-13-eicose + 0.0004 cholesterol-ester-13-octade + 0.0004 cholesterol-ester-15-tetra + 0.0278 cholesterol-ester-4,7,10,13,16,19-doco + 0.0038 cholesterol-ester-4,7,10,13,16-docosa + 0.0116 cholesterol-ester-5,8,11,14,17-eico + 0.0004 cholesterol-ester-5,8,11-eico + 0.0004 cholesterol-ester-5-tetra + 0.0004 cholesterol-ester-6,9,12,15,18,21-tetra + 0.0004 cholesterol-ester-6,9,12,15,18-tetraco + 0.0025 cholesterol-ester-6,9,12,15-octa + 0.0004 cholesterol-ester-6,9-octa + 0.0059 cholesterol-ester-7,10,13,16,19-docosa + 0.0014 cholesterol-ester-7,10,13,16-docosa + 0.0004 cholesterol-ester-7-hexa + 0.0004 cholesterol-ester-7-octade + 0.0004 cholesterol-ester-7-tetrade + 0.0115 cholesterol-ester-8,11,14,17-eico + 0.0004 cholesterol-ester-8,11-eico + 0.0004 cholesterol-ester-9,12,15,18,21-tetra + 0.0004 cholesterol-ester-9,12,15,18-tetraco + 0.0004 cholesterol-ester-9-eicose + 0.0004 cholesterol-ester-9-heptade + 0.0004 cholesterol-ester-9-octa + 0.0004 cholesterol-ester-9-tetrade + 0.1083 cholesterol-ester-arach + 0.025 cholesterol-ester-cis-vac + 0.0215 cholesterol-ester-dihomo-gamma + 0.0004 cholesterol-ester-docosa + 0.0004 cholesterol-ester-eico + 0.0029 cholesterol-ester-gamma-lin + 0.0004 cholesterol-ester-heneico + 0.0004 cholesterol-ester-hepta + 0.0004 cholesterol-ester-hexacosa + 0.0004 cholesterol-ester-hexecose + 0.0004 cholesterol-ester-laur + 0.1915 cholesterol-ester-lin + 0.0084 cholesterol-ester-linolen + 0.0133 cholesterol-ester-myrist + 0.0004 cholesterol-ester-nanode + 0.1545 cholesterol-ester-ol + 0.222 cholesterol-ester-palm + 0.0219 cholesterol-ester-palmn + 0.0004 cholesterol-ester-penta + 0.1498 cholesterol-ester-stea + 0.0004 cholesterol-ester-tetraco + 0.0004 cholesterol-ester-trico + 0.0004 cholesterol-ester-tridec | lysosome | - | - | -
MAR05244 | 165 2-lysolecithin pool + apoB100 + 7 apoE + 500 cholesterol + 1645 cholesterol-ester pool + H+ + 2165 PC-LD pool + 185 PE-LD pool + PI pool + 755 SM pool + 10385 TAG-VLDL pool => VLDL | endoplasmic reticulum | - | - | - Closed in the default model.
MAR05247 | chylomicron remnant => 2-lysolecithin pool + apoB48 + apoE + 2 cholesterol + 3 cholesterol-ester pool + 2 H+ + PC-LD pool + PE-LD pool + PI pool + PS-LD pool + SM pool + 90 TAG-chylomicron pool | lysosome | - | - | -
MAR09022 | TAG-extraction => 0.5 TAG-chylomicron pool + 0.5 TAG-VLDL pool | extracellular | - | - | -
MAR10035: 1-acylglycerol-3-phosphate pool formation and breakdown | 1-acylglycerol-3P pool <=> 0.0004 1-acylglycerol-3P-10,13,16,19-doco + 0.0004 1-acylglycerol-3P-10,13,16-docosa + 0.0004 1-acylglycerol-3P-10-heptade + 0.0004 1-acylglycerol-3P-11,14,17-eico + 0.0004 1-acylglycerol-3P-11,14-eicosa + 0.0004 1-acylglycerol-3P-11-docose + 0.0004 1-acylglycerol-3P-11-eico + 0.0004 1-acylglycerol-3P-12,15,18,21-tetra + 0.0004 1-acylglycerol-3P-13,16,19-doco + 0.0004 1-acylglycerol-3P-13,16-docosa + 0.0004 1-acylglycerol-3P-13-docose + 0.0004 1-acylglycerol-3P-13-eicose + 0.0004 1-acylglycerol-3P-13-octade + 0.0004 1-acylglycerol-3P-15-tetra + 0.0278 1-acylglycerol-3P-4,7,10,13,16,19-doco + 0.0038 1-acylglycerol-3P-4,7,10,13,16-docosa + 0.0116 1-acylglycerol-3P-5,8,11,14,17-eico + 0.0004 1-acylglycerol-3P-5,8,11-eico + 0.0004 1-acylglycerol-3P-5-tetrade + 0.0004 1-acylglycerol-3P-6,9,12,15,18,21-tetra + 0.0004 1-acylglycerol-3P-6,9,12,15,18-tetraco + 0.0025 1-acylglycerol-3P-6,9,12,15-octa + 0.0004 1-acylglycerol-3P-6,9-octa + 0.0059 1-acylglycerol-3P-7,10,13,16,19-docosa + 0.0014 1-acylglycerol-3P-7,10,13,16-docosa + 0.0004 1-acylglycerol-3P-7-hexade + 0.0004 1-acylglycerol-3P-7-octade + 0.0004 1-acylglycerol-3P-7-tetrade + 0.0115 1-acylglycerol-3P-8,11,14,17-eico + 0.0004 1-acylglycerol-3P-8,11-eico + 0.0004 1-acylglycerol-3P-9,12,15,18,21-tetra + 0.0004 1-acylglycerol-3P-9,12,15,18-tetraco + 0.0004 1-acylglycerol-3P-9-eicose + 0.0004 1-acylglycerol-3P-9-heptade + 0.0004 1-acylglycerol-3P-9-octade + 0.0004 1-acylglycerol-3P-9-tetrade + 0.1083 1-acylglycerol-3P-arach + 0.025 1-acylglycerol-3P-cis-vac + 0.0215 1-acylglycerol-3P-dihomo-gamma + 0.0004 1-acylglycerol-3P-docosa + 0.0004 1-acylglycerol-3P-eico + 0.0029 1-acylglycerol-3P-gamma-lin + 0.0004 1-acylglycerol-3P-heneico + 0.0004 1-acylglycerol-3P-heptade + 0.0004 1-acylglycerol-3P-hexacosa + 0.0004 1-acylglycerol-3P-hexecose + 0.0004 1-acylglycerol-3P-laur + 0.1915 1-acylglycerol-3P-lin + 0.0084 1-acylglycerol-3P-linolen + 0.0133 1-acylglycerol-3P-myrist + 0.0004 1-acylglycerol-3P-nanode + 0.1545 1-acylglycerol-3P-ol + 0.222 1-acylglycerol-3P-palm + 0.0219 1-acylglycerol-3P-palmn + 0.0004 1-acylglycerol-3P-pentade + 0.1498 1-acylglycerol-3P-stea + 0.0004 1-acylglycerol-3P-tetraco + 0.0004 1-acylglycerol-3P-trico + 0.0004 1-acylglycerol-3P-tridec | cytosol | - | - | -
MAR00561 | 0.0001 1-acylglycerol-3P-10,13,16,19-doco + 0.0001 1-acylglycerol-3P-10,13,16-docosa + 0.0001 1-acylglycerol-3P-10-heptade + 0.0001 1-acylglycerol-3P-11,14,17-eico + 0.0001 1-acylglycerol-3P-11,14-eicosa + 0.0001 1-acylglycerol-3P-11-docose + 0.0001 1-acylglycerol-3P-11-eico + 0.0001 1-acylglycerol-3P-12,15,18,21-tetra + 0.0001 1-acylglycerol-3P-13,16,19-doco + 0.0001 1-acylglycerol-3P-13,16-docosa + 0.0001 1-acylglycerol-3P-13-docose + 0.0001 1-acylglycerol-3P-13-eicose + 0.0001 1-acylglycerol-3P-13-octade + 0.0001 1-acylglycerol-3P-15-tetra + 0.0081 1-acylglycerol-3P-4,7,10,13,16,19-doco + 0.0016 1-acylglycerol-3P-4,7,10,13,16-docosa + 0.0003 1-acylglycerol-3P-5,8,11,14,17-eico + 0.0001 1-acylglycerol-3P-5,8,11-eico + 0.0001 1-acylglycerol-3P-5-tetrade + 0.0001 1-acylglycerol-3P-6,9,12,15,18,21-tetra + 0.0001 1-acylglycerol-3P-6,9,12,15,18-tetraco + 0.0025 1-acylglycerol-3P-6,9,12,15-octa + 0.0001 1-acylglycerol-3P-6,9-octa + 0.0018 1-acylglycerol-3P-7,10,13,16,19-docosa + 0.0032 1-acylglycerol-3P-7,10,13,16-docosa + 0.0229 1-acylglycerol-3P-7-hexade + 0.0001 1-acylglycerol-3P-7-octade + 0.0001 1-acylglycerol-3P-7-tetrade + 0.0001 1-acylglycerol-3P-8,11,14,17-eico + 0.0001 1-acylglycerol-3P-8,11-eico + 0.0001 1-acylglycerol-3P-9,12,15,18,21-tetra + 0.0001 1-acylglycerol-3P-9,12,15,18-tetraco + 0.0001 1-acylglycerol-3P-9-eicose + 0.0001 1-acylglycerol-3P-9-heptade + 0.0001 1-acylglycerol-3P-9-octade + 0.0001 1-acylglycerol-3P-9-tetrade + 0.0521 1-acylglycerol-3P-arach + 0.0217 1-acylglycerol-3P-cis-vac + 0.0023 1-acylglycerol-3P-dihomo-gamma + 0.0001 1-acylglycerol-3P-docosa + 0.0001 1-acylglycerol-3P-eico + 0.003 1-acylglycerol-3P-gamma-lin + 0.0001 1-acylglycerol-3P-heneico + 0.0001 1-acylglycerol-3P-heptade + 0.0001 1-acylglycerol-3P-hexacosa + 0.0001 1-acylglycerol-3P-hexecose + 0.0001 1-acylglycerol-3P-laur + 0.281 1-acylglycerol-3P-lin + 0.0119 1-acylglycerol-3P-linolen + 0.0024 1-acylglycerol-3P-myrist + 0.0001 1-acylglycerol-3P-nanode + 0.4226 1-acylglycerol-3P-ol + 0.12 1-acylglycerol-3P-palm + 0.0001 1-acylglycerol-3P-palmn + 0.0001 1-acylglycerol-3P-pentade + 0.0384 1-acylglycerol-3P-stea + 0.0001 1-acylglycerol-3P-tetraco + 0.0001 1-acylglycerol-3P-trico + 0.0001 1-acylglycerol-3P-tridec => 1-acylglycerol-3P-bile-PC pool | cytosol | - | - | 3111757
MAR10036: acyl-CoA pool formation and breakdown | acyl-CoA pool => 0.0004 (10Z)-heptadecenoyl-CoA + 0.0004 (11Z)-docosenoyl-CoA + 0.0004 (11Z)-eicosenoyl-CoA + 0.0004 (11Z,14Z)-eicosadienoyl-CoA + 0.0004 (11Z,14Z,17Z)-eicosatrienoyl-CoA + 0.0004 (13Z)-docosenoyl-CoA + 0.0004 (13Z)-eicosenoyl-CoA + 0.0004 (13Z)-octadecenoyl-CoA + 0.0004 (13Z,16Z)-docosadienoyl-CoA + 0.0004 (15Z)-tetracosenoyl-CoA + 0.0038 (4Z,7Z,10Z,13Z,16Z)-docosapentaenoyl-CoA + 0.0278 (4Z,7Z,10Z,13Z,16Z,19Z)-docosahexaenoyl-CoA + 0.0004 (5Z,8Z,11Z)-eicosatrienoyl-CoA + 0.0116 (5Z,8Z,11Z,14Z,17Z)-eicosapentaenoyl-CoA + 0.0004 (6Z,9Z)-octadecadienoyl-CoA + 0.0025 (6Z,9Z,12Z,15Z)-octadecatetraenoyl-CoA + 0.0004 (6Z,9Z,12Z,15Z,18Z)-tetracosapentaenoyl-CoA + 0.0004 (6Z,9Z,12Z,15Z,18Z,21Z)-tetracosahexaenoyl-CoA + 0.0004 (7Z)-octadecenoyl-CoA + 0.0004 (7Z)-tetradecenoyl-CoA + 0.0014 (7Z,10Z,13Z,16Z)-docosatetraenoyl-CoA + 0.0059 (7Z,10Z,13Z,16Z,19Z)-docosapentaenoyl-CoA + 0.0004 (8Z,11Z)-eicosadienoyl-CoA + 0.0115 (8Z,11Z,14Z,17Z)-eicosatetraenoyl-CoA + 0.0004 (9E)-octadecenoyl-CoA + 0.0004 (9E)-tetradecenoyl-CoA + 0.0004 (9Z,12Z,15Z,18Z)-tetracosatetraenoyl-CoA + 0.0004 (9Z,12Z,15Z,18Z,21Z)-tetracosapentaenoyl-CoA + 0.0004 10,13,16,19-docosatetraenoyl-CoA + 0.0004 10,13,16-docosatrienoyl-CoA + 0.0004 12,15,18,21-tetracosatetraenoyl-CoA + 0.0004 13,16,19-docosatrienoyl-CoA + 0.0004 5-tetradecenoyl-CoA + 0.0004 7-hexadecenoyl-CoA + 0.0004 9-eicosenoyl-CoA + 0.0004 9-heptadecenoyl-CoA + 0.1083 arachidonyl-CoA + 0.025 cis-vaccenoyl-CoA + 0.0215 dihomo-gamma-linolenoyl-CoA + 0.0004 docosanoyl-CoA + 0.0004 eicosanoyl-CoA + 0.0029 gamma-linolenoyl-CoA + 0.0004 heneicosanoyl-CoA + 0.0004 heptadecanoyl-CoA + 0.0004 hexacosanoyl-CoA + 0.0004 hexacosenoyl-CoA + 0.0004 lauroyl-CoA + 0.0084 linolenoyl-CoA + 0.1915 linoleoyl-CoA + 0.0133 myristoyl-CoA + 0.0004 nonadecanoyl-CoA + 0.1545 oleoyl-CoA + 0.0219 palmitoleoyl-CoA + 0.222 palmitoyl-CoA + 0.0004 pentadecanoyl-CoA + 0.1498 stearoyl-CoA + 0.0004 tetracosanoyl-CoA + 0.0004 tricosanoyl-CoA + 0.0004 tridecanoyl-CoA | cytosol | - | - | - Closed in the default model.
MAR00553 | 0.0001 (10Z)-heptadecenoyl-CoA + 0.0001 (11Z)-docosenoyl-CoA + 0.0001 (11Z)-eicosenoyl-CoA + 0.0001 (11Z,14Z)-eicosadienoyl-CoA + 0.0001 (11Z,14Z,17Z)-eicosatrienoyl-CoA + 0.0001 (13Z)-docosenoyl-CoA + 0.0001 (13Z)-eicosenoyl-CoA + 0.0001 (13Z)-octadecenoyl-CoA + 0.0001 (13Z,16Z)-docosadienoyl-CoA + 0.0001 (15Z)-tetracosenoyl-CoA + 0.0016 (4Z,7Z,10Z,13Z,16Z)-docosapentaenoyl-CoA + 0.0081 (4Z,7Z,10Z,13Z,16Z,19Z)-docosahexaenoyl-CoA + 0.0001 (5Z,8Z,11Z)-eicosatrienoyl-CoA + 0.0003 (5Z,8Z,11Z,14Z,17Z)-eicosapentaenoyl-CoA + 0.0001 (6Z,9Z)-octadecadienoyl-CoA + 0.0025 (6Z,9Z,12Z,15Z)-octadecatetraenoyl-CoA + 0.0001 (6Z,9Z,12Z,15Z,18Z)-tetracosapentaenoyl-CoA + 0.0001 (6Z,9Z,12Z,15Z,18Z,21Z)-tetracosahexaenoyl-CoA + 0.0001 (7Z)-octadecenoyl-CoA + 0.0001 (7Z)-tetradecenoyl-CoA + 0.0032 (7Z,10Z,13Z,16Z)-docosatetraenoyl-CoA + 0.0018 (7Z,10Z,13Z,16Z,19Z)-docosapentaenoyl-CoA + 0.0001 (8Z,11Z)-eicosadienoyl-CoA + 0.0001 (8Z,11Z,14Z,17Z)-eicosatetraenoyl-CoA + 0.0001 (9E)-octadecenoyl-CoA + 0.0001 (9E)-tetradecenoyl-CoA + 0.0001 (9Z,12Z,15Z,18Z)-tetracosatetraenoyl-CoA + 0.0001 (9Z,12Z,15Z,18Z,21Z)-tetracosapentaenoyl-CoA + 0.0001 10,13,16,19-docosatetraenoyl-CoA + 0.0001 10,13,16-docosatrienoyl-CoA + 0.0001 12,15,18,21-tetracosatetraenoyl-CoA + 0.0001 13,16,19-docosatrienoyl-CoA + 0.0001 5-tetradecenoyl-CoA + 0.0229 7-hexadecenoyl-CoA + 0.0001 9-eicosenoyl-CoA + 0.0001 9-heptadecenoyl-CoA + 0.0521 arachidonyl-CoA + 0.0217 cis-vaccenoyl-CoA + 0.0023 dihomo-gamma-linolenoyl-CoA + 0.0001 docosanoyl-CoA + 0.0001 eicosanoyl-CoA + 0.003 gamma-linolenoyl-CoA + 0.0001 heneicosanoyl-CoA + 0.0001 heptadecanoyl-CoA + 0.0001 hexacosanoyl-CoA + 0.0001 hexacosenoyl-CoA + 0.0001 lauroyl-CoA + 0.0119 linolenoyl-CoA + 0.281 linoleoyl-CoA + 0.0024 myristoyl-CoA + 0.0001 nonadecanoyl-CoA + 0.4226 oleoyl-CoA + 0.0001 palmitoleoyl-CoA + 0.12 palmitoyl-CoA + 0.0001 pentadecanoyl-CoA + 0.0384 stearoyl-CoA + 0.0001 tetracosanoyl-CoA + 0.0001 tricosanoyl-CoA + 0.0001 tridecanoyl-CoA => acyl-CoA-bile-PC pool | cytosol | - | - | 3111757
MAR10038: cholesterol-ester pool formation and breakdown | cholesterol-ester pool <=> 0.0004 cholesterol-ester-10,13,16,19-docosa + 0.0004 cholesterol-ester-10,13,16-docosa + 0.0004 cholesterol-ester-10-hepta + 0.0004 cholesterol-ester-11,14,17-eico + 0.0004 cholesterol-ester-11,14-eicosa + 0.0004 cholesterol-ester-11-docose + 0.0004 cholesterol-ester-11-eico + 0.0004 cholesterol-ester-12,15,18,21-tetracosa + 0.0004 cholesterol-ester-13,16,19-doco + 0.0004 cholesterol-ester-13,16-docosa + 0.0004 cholesterol-ester-13-docose + 0.0004 cholesterol-ester-13-eicose + 0.0004 cholesterol-ester-13-octade + 0.0004 cholesterol-ester-15-tetra + 0.0278 cholesterol-ester-4,7,10,13,16,19-doco + 0.0038 cholesterol-ester-4,7,10,13,16-docosa + 0.0116 cholesterol-ester-5,8,11,14,17-eico + 0.0004 cholesterol-ester-5,8,11-eico + 0.0004 cholesterol-ester-5-tetra + 0.0004 cholesterol-ester-6,9,12,15,18,21-tetra + 0.0004 cholesterol-ester-6,9,12,15,18-tetraco + 0.0025 cholesterol-ester-6,9,12,15-octa + 0.0004 cholesterol-ester-6,9-octa + 0.0059 cholesterol-ester-7,10,13,16,19-docosa + 0.0014 cholesterol-ester-7,10,13,16-docosa + 0.0004 cholesterol-ester-7-hexa + 0.0004 cholesterol-ester-7-octade + 0.0004 cholesterol-ester-7-tetrade + 0.0115 cholesterol-ester-8,11,14,17-eico + 0.0004 cholesterol-ester-8,11-eico + 0.0004 cholesterol-ester-9,12,15,18,21-tetra + 0.0004 cholesterol-ester-9,12,15,18-tetraco + 0.0004 cholesterol-ester-9-eicose + 0.0004 cholesterol-ester-9-heptade + 0.0004 cholesterol-ester-9-octa + 0.0004 cholesterol-ester-9-tetrade + 0.1083 cholesterol-ester-arach + 0.025 cholesterol-ester-cis-vac + 0.0215 cholesterol-ester-dihomo-gamma + 0.0004 cholesterol-ester-docosa + 0.0004 cholesterol-ester-eico + 0.0029 cholesterol-ester-gamma-lin + 0.0004 cholesterol-ester-heneico + 0.0004 cholesterol-ester-hepta + 0.0004 cholesterol-ester-hexacosa + 0.0004 cholesterol-ester-hexecose + 0.0004 cholesterol-ester-laur + 0.1915 cholesterol-ester-lin + 0.0084 cholesterol-ester-linolen + 0.0133 cholesterol-ester-myrist + 0.0004 cholesterol-ester-nanode + 0.1545 cholesterol-ester-ol + 0.222 cholesterol-ester-palm + 0.0219 cholesterol-ester-palmn + 0.0004 cholesterol-ester-penta + 0.1498 cholesterol-ester-stea + 0.0004 cholesterol-ester-tetraco + 0.0004 cholesterol-ester-trico + 0.0004 cholesterol-ester-tridec | endoplasmic reticulum | - | - | -
MAR00031 | 0.19 1,2-diacylglycerol-LD-TAG pool + 0.0014 1-acyl-PE pool + 0.0024 1-radyl-2-acyl-sn-glycero-3-phosphocholine + 0.0006 2-lysolecithin pool + 0.005 cholesterol + 0.34 cholesterol-ester pool + 0.0008 O-1-alk-1-enyl-2-acyl-sn-glycero-3-phosphoethanolamine + 0.0092 PC-LD pool + 0.0034 PE-LD pool + 0.0016 PI pool + 0.0002 PS-LD pool + 0.0004 SM pool + 0.44 TAG-LD pool + 0.005 fatty acid pool => lipid droplet | cytosol | - | PLIN3 or FITM1 or PLIN2 or PLIN1 or PLIN4 or BSCL2 or CIDEA or FITM2 | - Closed in the default model.
MAR00032 | lipid droplet => 0.19 1,2-diacylglycerol-LD-TAG pool + 0.0014 1-acyl-PE pool + 0.0024 1-radyl-2-acyl-sn-glycero-3-phosphocholine + 0.0006 2-lysolecithin pool + 0.005 cholesterol + 0.34 cholesterol-ester pool + 0.0008 O-1-alk-1-enyl-2-acyl-sn-glycero-3-phosphoethanolamine + 0.0092 PC-LD pool + 0.0034 PE-LD pool + 0.0016 PI pool + 0.0002 PS-LD pool + 0.0004 SM pool + 0.44 TAG-LD pool + 0.005 fatty acid pool | cytosol | - | PRKACA or PRKACB or PRKACG or FABP4 or PPP1CA or PPP1CC or PPP1CB | - Closed in the default model.
MAR10033: Fatty acid pool formation and breakdown | fatty acid pool <=> 0.0004 (10Z)-heptadecenoic acid + 0.0004 (11Z,14Z)-eicosadienoic acid + 0.0004 (11Z,14Z,17Z)-eicosatrienoic acid + 0.0004 (13Z)-eicosenoic acid + 0.0004 (13Z)-octadecenoic acid + 0.0004 (13Z,16Z)-docosadienoic acid + 0.0038 (4Z,7Z,10Z,13Z,16Z)-DPA + 0.0004 (6Z,9Z)-octadecadienoic acid + 0.0004 (6Z,9Z,12Z,15Z,18Z)-TPA + 0.0004 (6Z,9Z,12Z,15Z,18Z,21Z)-THA + 0.0004 (7Z)-octadecenoic acid + 0.0004 (7Z)-tetradecenoic acid + 0.0004 (9E)-tetradecenoic acid + 0.0004 (9Z,12Z,15Z,18Z)-TTA + 0.0004 (9Z,12Z,15Z,18Z,21Z)-TPA + 0.0004 10,13,16,19-docosatetraenoic acid + 0.0004 10,13,16-docosatriynoic acid + 0.0004 12,15,18,21-tetracosatetraenoic acid + 0.0004 13,16,19-docosatrienoic acid + 0.0004 7-palmitoleic acid + 0.0004 8,11-eicosadienoic acid + 0.0004 9-eicosenoic acid + 0.0004 9-heptadecylenic acid + 0.0014 adrenic acid + 0.1083 arachidonate + 0.0004 behenic acid + 0.0004 cerotic acid + 0.0004 cis-cetoleic acid + 0.0004 cis-erucic acid + 0.0004 cis-gondoic acid + 0.025 cis-vaccenic acid + 0.0278 DHA + 0.0215 dihomo-gamma-linolenate + 0.0059 DPA + 0.0004 eicosanoate + 0.0004 elaidate + 0.0116 EPA + 0.0029 gamma-linolenate + 0.0004 henicosanoic acid + 0.0004 lauric acid + 0.0004 lignocerate + 0.1915 linoleate + 0.0084 linolenate + 0.0004 margaric acid + 0.0004 mead acid + 0.0133 myristic acid + 0.0004 nervonic acid + 0.0004 nonadecylic acid + 0.1545 oleate + 0.0115 omega-3-arachidonic acid + 0.222 palmitate + 0.0219 palmitolate + 0.0004 pentadecylic acid + 0.0004 physeteric acid + 0.1498 stearate + 0.0025 stearidonic acid + 0.0004 tricosanoic acid + 0.0004 tridecylic acid + 0.0004 ximenic acid | cytosol | - | - | -